One subsystem of EMBL GEMs Terriglobus roseus DSM 18391, a genome-scale metabolic model of Terriglobus roseus DSM 18391: 4 reactions.
The model file names no subsystems; reactions are grouped by the subsystem or pathway that their identifiers have in BiGG, VMH, KEGG or MetaCyc, so a group may be only a fragment of its pathway.

1. FAO10
   ATP + 9 CoA + 7 FAD + 8 H2O + 8 NAD+ + Octadecenoate (n-C18:1) => 9 Acetyl-CoA + AMP + 7 FADH2 + 8 H+ + 8 NADH + Diphosphate  (cytosol)

2. PLIPA1E160, EC 3.1.1.32
   H2O + Phosphatidylethanolamine (dihexadecanoyl, n-C16:0) => 2-Acyl-sn-glycero-3-phosphoethanolamine (n-C16:0) + H+ + Hexadecanoate (n-C16:0)  (cytosol)

3. PLIPA1E180, EC 3.1.1.32
   H2O + Phosphatidylethanolamine (dioctadecanoyl, n-C18:0) => 2-Acyl-sn-glycero-3-phosphoethanolamine (n-C18:0) + H+ + Octadecanoate (n-C18:0)  (cytosol)

4. Fatty acid oxidation (octadecanoate)
   ATP + 9 CoA + 8 FAD + 8 H2O + 8 NAD+ + Octadecanoate (n-C18:0) => 9 Acetyl-CoA + AMP + 8 FADH2 + 8 H+ + 8 NADH + Diphosphate  (cytosol)

Subsystem: Fatty Acid Metabolism